Oxidative phosphorylation - Yersinia pestis KIM10+ (biovar Mediaevalis)
KEGG pathway ypk00190
Organism: Yersinia pestis KIM10+ (biovar Mediaevalis) (Prokaryotes > Bacteria > Enterobacteria > Yersinia)
Genes are placed on KEGG's reference pathway by orthology. The organism may not use every step.
Class: Metabolism > Energy metabolism

Reactions:
Succinate + Quinone => Fumarate + Hydroquinone. Quinone + Succinate <=> Hydroquinone + Fumarate (R02164, EC 1.3.5.1). Catalysed by succinate dehydrogenase flavoprotein subunit: sdhA (y3069); succinate dehydrogenase iron-sulfur subunit: sdhB (y3068); succinate dehydrogenase cytochrome b subunit: sdhC (y3071); succinate dehydrogenase membrane anchor subunit: sdhD (y3070); succinate dehydrogenase flavoprotein subunit: frdA (y0617); succinate dehydrogenase iron-sulfur subunit: frdB (y0616); succinate dehydrogenase subunit C: frdC (y0615); succinate dehydrogenase subunit D: frdD (y0614).
Ubiquinone + NADH + H+ => Ubiquinol + NAD+. Ubiquinone + NADH + H+ + 4 H+ <=> Ubiquinol + NAD+ + 4 H+ (R11945, EC 7.1.1.2). Catalysed by NADH-quinone oxidoreductase subunit A: nuoA (y1630); NADH-quinone oxidoreductase subunit B: nuoB (y1631); NADH-quinone oxidoreductase subunit E: nuoE (y1633); NADH-quinone oxidoreductase subunit F: nuoF (y1634); NADH-quinone oxidoreductase subunit G: nuoG (y1635); NADH-quinone oxidoreductase subunit H: nuoH (y1636); NADH-quinone oxidoreductase subunit I: nuoI (y1637); NADH-quinone oxidoreductase subunit J: nuoJ (y1638); NADH-quinone oxidoreductase subunit K: nuoK (y1639); NADH-quinone oxidoreductase subunit L: nuoL (y1640); NADH-quinone oxidoreductase subunit M: nuoM (y1641); NADH-quinone oxidoreductase subunit N: nuoN (y1642); NADH-quinone oxidoreductase subunit C/D: nuoC (y1632).

Other genes on the map:
ndh (y1777): respiratory NADH dehydrogenase [K03885; EC 1.6.5.9]
cyoE (y1018): protoheme IX farnesyltransferase (haeme O biosynthesis) [K02257; EC 2.5.1.141]
cyoC (y1019): cytochrome o ubiquinol oxidase subunit III [K02299]
cyoB (y1020): cytochrome o ubiquinol oxidase subunit I [K02298; EC 7.1.1.3]
cyoA (y1021): cytochrome o ubiquinol oxidase subunit II [K02297; EC 7.1.1.3]
cydA (y3063): cytochrome d terminal oxidase, polypeptide subunit I [K00425; EC 7.1.1.7]
cydB (y3062): cytochrome d terminal oxidase, polypeptide subunit II [K00426; EC 7.1.1.7]
y3061: hypothetical [K00424; EC 7.1.1.7]
atpA (y4137): membrane-bound ATP synthase, F1 sector, alpha-subunit [K02111; EC 7.1.2.2, 7.2.2.1]
atpD (y4135): membrane-bound ATP synthase, F1 sector, beta-subunit [K02112; EC 7.1.2.2, 7.2.2.1]
atpG (y4136): membrane-bound ATP synthase, F1 sector, gamma-subunit [K02115]
atpH (y4138): membrane-bound ATP synthase, F1 sector, delta-subunit [K02113]
atpC (y4134): membrane-bound ATP synthase, F1 sector, epsilon-subunit [K02114]
atpB (y4141): membrane-bound ATP synthase, F0 sector, subunit a [K02108]
atpF (y4139): membrane-bound ATP synthase, F0 sector, subunit b [K02109]
atpE (y4140): membrane-bound ATP synthase, F0 sector, subunit c [K02110]
ppa (y0663): inorganic pyrophosphatase [K01507; EC 3.6.1.1]
ppk (y1398): polyphosphate kinase [K00937; EC 2.7.4.1]

Modules complete in this genome:
Fumarate reductase, prokaryotes (M00150)
Cytochrome bd ubiquinol oxidase (M00153)
NADH:quinone oxidoreductase, prokaryotes (M00144)
Succinate dehydrogenase, prokaryotes (M00149)
F-type ATPase, prokaryotes and chloroplasts (M00157)
